ROS detoxification in Homo sapiens
Subsystem of Generic genome-scale metabolic model of Homo sapiens (WalhoutLab/eFPA), a genome-scale metabolic model of Homo sapiens. It holds 10 reactions and 5 genes.

1. HMR_3960, EC 1.15.1.1
   2 H+ + 2 O2- => H2O2 + O2  (cytosol)
   Genes: SOD3 or SOD2 or SOD1 or ENSG00000285441
   Evidence: PMID 17603022, 6240978, 7876265

2. HMR_3980, EC 1.11.1.6
   2 H2O2 => 2 H2O + O2  (cytosol)
   Genes: CAT
   Evidence: PMID 12054464, 1657986

3. HMR_3982, EC 1.11.1.6
   2 H2O2 => 2 H2O + O2  (mitochondria)
   Genes: CAT
   Evidence: PMID 12054464, 1657986

4. HMR_4767, EC 2.4.1.95
   bilirubin + bilirubin-bisglucuronoside => 2 bilirubin-monoglucuronoside  (endoplasmic reticulum)

5. HMR_6608
   hydroxide <=> hydroxyl radical  (cytosol)

6. HMR_8409, EC 1.15.1.1
   2 H+ + 2 O2- => H2O2 + O2  (extracellular)
   Genes: SOD3

7. HMR_8410, EC 1.15.1.1
   2 H+ + 2 O2- => H2O2 + O2  (mitochondria)
   Genes: SOD2 or ENSG00000285441

8. HMR_8413, EC 1.15.1.1
   2 H+ + 2 O2- => H2O2 + O2  (nucleus)
   Genes: SOD1

9. HMR_8415, EC 1.15.1.1
   2 H+ + 2 O2- => H2O2 + O2  (peroxisome)
   Genes: SOD1

10. Catalase (CATr)
   2 H2O2 => 2 H2O + O2  (endoplasmic reticulum)

Genes: SOD3, SOD2, SOD1, ENSG00000285441, CAT